Lightreactions in an organism or community that the file does not name (part 24 of 52)
Subsystem of Model Exported from COBRA Toolbox (emilpaulitz/PCM), a genome-scale metabolic model of an organism or community that the file does not name. It holds 1629 reactions and 110 genes.

- 2 H2O, water [chloroplast] + 4 H+, proton [chloroplast] + 4 Photon [chloroplast] + 2 Plastoquinone-9 [chloroplast] + 0.0101535 prot_G00236 [chloroplast] + 0.00851752 prot_G00247 [chloroplast] + 0.0043989 prot_G00294 [chloroplast] + 0.00585607 prot_G00357 [chloroplast] + 0.00411388 prot_G00602 [chloroplast] + 0.00354605 prot_G00645 [chloroplast] + 0.00334461 prot_G00899 [chloroplast] + 0.00747528 prot_G01087 [chloroplast] + 0.0106338 prot_G01424 [chloroplast] + 0.0170967 prot_G01606 [chloroplast] + 0.0118793 prot_G01662 [chloroplast] + 0.0033811 prot_G01701 [chloroplast] + 0.0266649 prot_G01722 [chloroplast] + 0.0144323 prot_P56761 [chloroplast] + 0.00342562 prot_P56779 [chloroplast] + 0.00150243 prot_P56781 [chloroplast] + 0.0025454 prot_P56782 [chloroplast] + 0.00239724 prot_P56790 [chloroplast] + 0.00163125 prot_P60129 [chloroplast] + 0.00139477 prot_P61839 [chloroplast] + 0.00161446 prot_P62095 [chloroplast] + 0.00152104 prot_P62100 [chloroplast] + 0.00138054 prot_P62109 [chloroplast] + 0.00172321 prot_P62113 [chloroplast] -> O2, oxygen [chloroplast] + 4 H+, proton [thylakoidLumen] + 2 Plastoquinol-9 [chloroplast]. photosystem II (EC 1.10.3.9), encoded by ATSah_0_CG10150 and ATSah_0_CG10620 and ATSah_0_CG10890 and ATSah_0_CG11090 and ATSah_0_1G15510 and ATSah_0_1G42560 and ATSah_0_1G60130 and ATSah_0_1G70900 and ATSah_0_2G15380 and ATSah_0_2G30860 and ATSah_0_3G30240 and ATSah_0_4G14820 and ATSah_0_5G64760 and AtCg00070 and AtCg00080 and AtCg00220 and AtCg00270 and AtCg00300 and AtCg00550 and AtCg00560 and AtCg00570 and AtCg00580 and AtCg00690 and AtCg00700.
- 2 H2O, water [chloroplast] + 4 H+, proton [chloroplast] + 4 Photon [chloroplast] + 2 Plastoquinone-9 [chloroplast] + 0.0101535 prot_G00236 [chloroplast] + 0.00851752 prot_G00247 [chloroplast] + 0.0043989 prot_G00294 [chloroplast] + 0.00585607 prot_G00357 [chloroplast] + 0.00411388 prot_G00602 [chloroplast] + 0.00354605 prot_G00645 [chloroplast] + 0.00334461 prot_G00899 [chloroplast] + 0.00747528 prot_G01087 [chloroplast] + 0.0106338 prot_G01424 [chloroplast] + 0.0118793 prot_G01662 [chloroplast] + 0.0033811 prot_G01673 [chloroplast] + 0.0170967 prot_G01712 [chloroplast] + 0.0266649 prot_G01722 [chloroplast] + 0.0144323 prot_P56761 [chloroplast] + 0.00342562 prot_P56779 [chloroplast] + 0.00150243 prot_P56781 [chloroplast] + 0.0025454 prot_P56782 [chloroplast] + 0.00239724 prot_P56790 [chloroplast] + 0.00163125 prot_P60129 [chloroplast] + 0.00139477 prot_P61839 [chloroplast] + 0.00161446 prot_P62095 [chloroplast] + 0.00152104 prot_P62100 [chloroplast] + 0.00138054 prot_P62109 [chloroplast] + 0.00172321 prot_P62113 [chloroplast] -> O2, oxygen [chloroplast] + 4 H+, proton [thylakoidLumen] + 2 Plastoquinol-9 [chloroplast]. photosystem II (EC 1.10.3.9), encoded by ATSah_0_CG10150 and ATSah_0_CG10620 and ATSah_0_CG10880 and ATSah_0_CG11100 and ATSah_0_1G15510 and ATSah_0_1G42560 and ATSah_0_1G60130 and ATSah_0_1G70900 and ATSah_0_2G15380 and ATSah_0_2G30860 and ATSah_0_3G30240 and ATSah_0_4G14820 and ATSah_0_5G64760 and AtCg00070 and AtCg00080 and AtCg00220 and AtCg00270 and AtCg00300 and AtCg00550 and AtCg00560 and AtCg00570 and AtCg00580 and AtCg00690 and AtCg00700.
- 2 H2O, water [chloroplast] + 4 H+, proton [chloroplast] + 4 Photon [chloroplast] + 2 Plastoquinone-9 [chloroplast] + 0.0101535 prot_G00236 [chloroplast] + 0.00851752 prot_G00247 [chloroplast] + 0.0043989 prot_G00294 [chloroplast] + 0.00585607 prot_G00357 [chloroplast] + 0.00411388 prot_G00602 [chloroplast] + 0.00354605 prot_G00645 [chloroplast] + 0.00334461 prot_G00899 [chloroplast] + 0.00747528 prot_G01087 [chloroplast] + 0.0106338 prot_G01424 [chloroplast] + 0.0170967 prot_G01606 [chloroplast] + 0.0033811 prot_G01673 [chloroplast] + 0.0115563 prot_G01681 [chloroplast] + 0.0266649 prot_G01748 [chloroplast] + 0.0144323 prot_P56761 [chloroplast] + 0.00342562 prot_P56779 [chloroplast] + 0.00150243 prot_P56781 [chloroplast] + 0.0025454 prot_P56782 [chloroplast] + 0.00239724 prot_P56790 [chloroplast] + 0.00163125 prot_P60129 [chloroplast] + 0.00139477 prot_P61839 [chloroplast] + 0.00161446 prot_P62095 [chloroplast] + 0.00152104 prot_P62100 [chloroplast] + 0.00138054 prot_P62109 [chloroplast] + 0.00172321 prot_P62113 [chloroplast] -> O2, oxygen [chloroplast] + 4 H+, proton [thylakoidLumen] + 2 Plastoquinol-9 [chloroplast]. photosystem II (EC 1.10.3.9), encoded by ATSah_0_CG10210 and ATSah_0_CG10340 and ATSah_0_CG11090 and ATSah_0_CG11100 and ATSah_0_1G15510 and ATSah_0_1G42560 and ATSah_0_1G60130 and ATSah_0_1G70900 and ATSah_0_2G15380 and ATSah_0_2G30860 and ATSah_0_3G30240 and ATSah_0_4G14820 and ATSah_0_5G64760 and AtCg00070 and AtCg00080 and AtCg00220 and AtCg00270 and AtCg00300 and AtCg00550 and AtCg00560 and AtCg00570 and AtCg00580 and AtCg00690 and AtCg00700.
- 2 H2O, water [chloroplast] + 4 H+, proton [chloroplast] + 4 Photon [chloroplast] + 2 Plastoquinone-9 [chloroplast] + 0.0101535 prot_G00236 [chloroplast] + 0.00851752 prot_G00247 [chloroplast] + 0.0043989 prot_G00294 [chloroplast] + 0.00585607 prot_G00357 [chloroplast] + 0.00411388 prot_G00602 [chloroplast] + 0.00354605 prot_G00645 [chloroplast] + 0.00334461 prot_G00899 [chloroplast] + 0.00747528 prot_G01087 [chloroplast] + 0.0106338 prot_G01424 [chloroplast] + 0.0033811 prot_G01591 [chloroplast] + 0.0170967 prot_G01637 [chloroplast] + 0.0118793 prot_G01662 [chloroplast] + 0.0266649 prot_G01722 [chloroplast] + 0.0144323 prot_P56761 [chloroplast] + 0.00342562 prot_P56779 [chloroplast] + 0.00150243 prot_P56781 [chloroplast] + 0.0025454 prot_P56782 [chloroplast] + 0.00239724 prot_P56790 [chloroplast] + 0.00163125 prot_P60129 [chloroplast] + 0.00139477 prot_P61839 [chloroplast] + 0.00161446 prot_P62095 [chloroplast] + 0.00152104 prot_P62100 [chloroplast] + 0.00138054 prot_P62109 [chloroplast] + 0.00172321 prot_P62113 [chloroplast] -> O2, oxygen [chloroplast] + 4 H+, proton [thylakoidLumen] + 2 Plastoquinol-9 [chloroplast]. photosystem II (EC 1.10.3.9), encoded by ATSah_0_CG10150 and ATSah_0_CG10620 and ATSah_0_CG10980 and ATSah_0_CG10990 and ATSah_0_1G15510 and ATSah_0_1G42560 and ATSah_0_1G60130 and ATSah_0_1G70900 and ATSah_0_2G15380 and ATSah_0_2G30860 and ATSah_0_3G30240 and ATSah_0_4G14820 and ATSah_0_5G64760 and AtCg00070 and AtCg00080 and AtCg00220 and AtCg00270 and AtCg00300 and AtCg00550 and AtCg00560 and AtCg00570 and AtCg00580 and AtCg00690 and AtCg00700.
- 2 H2O, water [chloroplast] + 4 H+, proton [chloroplast] + 4 Photon [chloroplast] + 2 Plastoquinone-9 [chloroplast] + 0.0101535 prot_G00236 [chloroplast] + 0.00851752 prot_G00247 [chloroplast] + 0.0043989 prot_G00294 [chloroplast] + 0.00585607 prot_G00357 [chloroplast] + 0.00411388 prot_G00602 [chloroplast] + 0.00354605 prot_G00645 [chloroplast] + 0.00334461 prot_G00899 [chloroplast] + 0.00747528 prot_G01087 [chloroplast] + 0.0106338 prot_G01424 [chloroplast] + 0.0033811 prot_G01591 [chloroplast] + 0.0170967 prot_G01606 [chloroplast] + 0.0118793 prot_G01704 [chloroplast] + 0.0266649 prot_G01722 [chloroplast] + 0.0144323 prot_P56761 [chloroplast] + 0.00342562 prot_P56779 [chloroplast] + 0.00150243 prot_P56781 [chloroplast] + 0.0025454 prot_P56782 [chloroplast] + 0.00239724 prot_P56790 [chloroplast] + 0.00163125 prot_P60129 [chloroplast] + 0.00139477 prot_P61839 [chloroplast] + 0.00161446 prot_P62095 [chloroplast] + 0.00152104 prot_P62100 [chloroplast] + 0.00138054 prot_P62109 [chloroplast] + 0.00172321 prot_P62113 [chloroplast] -> O2, oxygen [chloroplast] + 4 H+, proton [thylakoidLumen] + 2 Plastoquinol-9 [chloroplast]. photosystem II (EC 1.10.3.9), encoded by ATSah_0_CG10040 and ATSah_0_CG10620 and ATSah_0_CG10990 and ATSah_0_CG11090 and ATSah_0_1G15510 and ATSah_0_1G42560 and ATSah_0_1G60130 and ATSah_0_1G70900 and ATSah_0_2G15380 and ATSah_0_2G30860 and ATSah_0_3G30240 and ATSah_0_4G14820 and ATSah_0_5G64760 and AtCg00070 and AtCg00080 and AtCg00220 and AtCg00270 and AtCg00300 and AtCg00550 and AtCg00560 and AtCg00570 and AtCg00580 and AtCg00690 and AtCg00700.
- 2 H2O, water [chloroplast] + 4 H+, proton [chloroplast] + 4 Photon [chloroplast] + 2 Plastoquinone-9 [chloroplast] + 0.0101535 prot_G00236 [chloroplast] + 0.00851752 prot_G00247 [chloroplast] + 0.0043989 prot_G00294 [chloroplast] + 0.00585607 prot_G00357 [chloroplast] + 0.00411388 prot_G00602 [chloroplast] + 0.00354605 prot_G00645 [chloroplast] + 0.00334461 prot_G00899 [chloroplast] + 0.00747528 prot_G01087 [chloroplast] + 0.0106338 prot_G01424 [chloroplast] + 0.0170967 prot_G01637 [chloroplast] + 0.0033811 prot_G01673 [chloroplast] + 0.0118793 prot_G01704 [chloroplast] + 0.0266649 prot_G01722 [chloroplast] + 0.0144323 prot_P56761 [chloroplast] + 0.00342562 prot_P56779 [chloroplast] + 0.00150243 prot_P56781 [chloroplast] + 0.0025454 prot_P56782 [chloroplast] + 0.00239724 prot_P56790 [chloroplast] + 0.00163125 prot_P60129 [chloroplast] + 0.00139477 prot_P61839 [chloroplast] + 0.00161446 prot_P62095 [chloroplast] + 0.00152104 prot_P62100 [chloroplast] + 0.00138054 prot_P62109 [chloroplast] + 0.00172321 prot_P62113 [chloroplast] -> O2, oxygen [chloroplast] + 4 H+, proton [thylakoidLumen] + 2 Plastoquinol-9 [chloroplast]. photosystem II (EC 1.10.3.9), encoded by ATSah_0_CG10040 and ATSah_0_CG10620 and ATSah_0_CG10980 and ATSah_0_CG11100 and ATSah_0_1G15510 and ATSah_0_1G42560 and ATSah_0_1G60130 and ATSah_0_1G70900 and ATSah_0_2G15380 and ATSah_0_2G30860 and ATSah_0_3G30240 and ATSah_0_4G14820 and ATSah_0_5G64760 and AtCg00070 and AtCg00080 and AtCg00220 and AtCg00270 and AtCg00300 and AtCg00550 and AtCg00560 and AtCg00570 and AtCg00580 and AtCg00690 and AtCg00700.
- 2 H2O, water [chloroplast] + 4 H+, proton [chloroplast] + 4 Photon [chloroplast] + 2 Plastoquinone-9 [chloroplast] + 0.0101535 prot_G00236 [chloroplast] + 0.00851752 prot_G00247 [chloroplast] + 0.0043989 prot_G00294 [chloroplast] + 0.00585607 prot_G00357 [chloroplast] + 0.00411388 prot_G00602 [chloroplast] + 0.00354605 prot_G00645 [chloroplast] + 0.00334461 prot_G00899 [chloroplast] + 0.00721216 prot_G00996 [chloroplast] + 0.0106338 prot_G01424 [chloroplast] + 0.0033811 prot_G01673 [chloroplast] + 0.0118793 prot_G01693 [chloroplast] + 0.0170967 prot_G01712 [chloroplast] + 0.0266649 prot_G01737 [chloroplast] + 0.0144323 prot_P56761 [chloroplast] + 0.00342562 prot_P56779 [chloroplast] + 0.00150243 prot_P56781 [chloroplast] + 0.0025454 prot_P56782 [chloroplast] + 0.00239724 prot_P56790 [chloroplast] + 0.00163125 prot_P60129 [chloroplast] + 0.00139477 prot_P61839 [chloroplast] + 0.00161446 prot_P62095 [chloroplast] + 0.00152104 prot_P62100 [chloroplast] + 0.00138054 prot_P62109 [chloroplast] + 0.00172321 prot_P62113 [chloroplast] -> O2, oxygen [chloroplast] + 4 H+, proton [thylakoidLumen] + 2 Plastoquinol-9 [chloroplast]. photosystem II (EC 1.10.3.9), encoded by ATSah_0_CG10660 and ATSah_0_CG10880 and ATSah_0_CG11100 and ATSah_0_CG11420 and ATSah_0_1G15510 and ATSah_0_1G42560 and ATSah_0_1G60130 and ATSah_0_1G70900 and ATSah_0_2G15380 and ATSah_0_2G30860 and ATSah_0_3G30240 and ATSah_0_4G29200 and ATSah_0_5G64760 and AtCg00070 and AtCg00080 and AtCg00220 and AtCg00270 and AtCg00300 and AtCg00550 and AtCg00560 and AtCg00570 and AtCg00580 and AtCg00690 and AtCg00700.
- 2 H2O, water [chloroplast] + 4 H+, proton [chloroplast] + 4 Photon [chloroplast] + 2 Plastoquinone-9 [chloroplast] + 0.0101535 prot_G00236 [chloroplast] + 0.00851752 prot_G00247 [chloroplast] + 0.0043989 prot_G00294 [chloroplast] + 0.00585607 prot_G00357 [chloroplast] + 0.00411388 prot_G00602 [chloroplast] + 0.00354605 prot_G00645 [chloroplast] + 0.00334461 prot_G00899 [chloroplast] + 0.00747528 prot_G01087 [chloroplast] + 0.0106338 prot_G01424 [chloroplast] + 0.0115563 prot_G01681 [chloroplast] + 0.0033811 prot_G01701 [chloroplast] + 0.0170967 prot_G01712 [chloroplast] + 0.0266649 prot_G01722 [chloroplast] + 0.0144323 prot_P56761 [chloroplast] + 0.00342562 prot_P56779 [chloroplast] + 0.00150243 prot_P56781 [chloroplast] + 0.0025454 prot_P56782 [chloroplast] + 0.00239724 prot_P56790 [chloroplast] + 0.00163125 prot_P60129 [chloroplast] + 0.00139477 prot_P61839 [chloroplast] + 0.00161446 prot_P62095 [chloroplast] + 0.00152104 prot_P62100 [chloroplast] + 0.00138054 prot_P62109 [chloroplast] + 0.00172321 prot_P62113 [chloroplast] -> O2, oxygen [chloroplast] + 4 H+, proton [thylakoidLumen] + 2 Plastoquinol-9 [chloroplast]. photosystem II (EC 1.10.3.9), encoded by ATSah_0_CG10340 and ATSah_0_CG10620 and ATSah_0_CG10880 and ATSah_0_CG10890 and ATSah_0_1G15510 and ATSah_0_1G42560 and ATSah_0_1G60130 and ATSah_0_1G70900 and ATSah_0_2G15380 and ATSah_0_2G30860 and ATSah_0_3G30240 and ATSah_0_4G14820 and ATSah_0_5G64760 and AtCg00070 and AtCg00080 and AtCg00220 and AtCg00270 and AtCg00300 and AtCg00550 and AtCg00560 and AtCg00570 and AtCg00580 and AtCg00690 and AtCg00700.
- 2 H2O, water [chloroplast] + 4 H+, proton [chloroplast] + 4 Photon [chloroplast] + 2 Plastoquinone-9 [chloroplast] + 0.0101535 prot_G00236 [chloroplast] + 0.00851752 prot_G00247 [chloroplast] + 0.0043989 prot_G00294 [chloroplast] + 0.00585607 prot_G00357 [chloroplast] + 0.00411388 prot_G00602 [chloroplast] + 0.00354605 prot_G00645 [chloroplast] + 0.00334461 prot_G00899 [chloroplast] + 0.00747528 prot_G01087 [chloroplast] + 0.0106338 prot_G01424 [chloroplast] + 0.0266649 prot_G01579 [chloroplast] + 0.0033811 prot_G01591 [chloroplast] + 0.0170967 prot_G01606 [chloroplast] + 0.0118793 prot_G01662 [chloroplast] + 0.0144323 prot_P56761 [chloroplast] + 0.00342562 prot_P56779 [chloroplast] + 0.00150243 prot_P56781 [chloroplast] + 0.0025454 prot_P56782 [chloroplast] + 0.00239724 prot_P56790 [chloroplast] + 0.00163125 prot_P60129 [chloroplast] + 0.00139477 prot_P61839 [chloroplast] + 0.00161446 prot_P62095 [chloroplast] + 0.00152104 prot_P62100 [chloroplast] + 0.00138054 prot_P62109 [chloroplast] + 0.00172321 prot_P62113 [chloroplast] -> O2, oxygen [chloroplast] + 4 H+, proton [thylakoidLumen] + 2 Plastoquinol-9 [chloroplast]. photosystem II (EC 1.10.3.9), encoded by ATSah_0_CG10150 and ATSah_0_CG10480 and ATSah_0_CG10990 and ATSah_0_CG11090 and ATSah_0_1G15510 and ATSah_0_1G42560 and ATSah_0_1G60130 and ATSah_0_1G70900 and ATSah_0_2G15380 and ATSah_0_2G30860 and ATSah_0_3G30240 and ATSah_0_4G14820 and ATSah_0_5G64760 and AtCg00070 and AtCg00080 and AtCg00220 and AtCg00270 and AtCg00300 and AtCg00550 and AtCg00560 and AtCg00570 and AtCg00580 and AtCg00690 and AtCg00700.
- 2 H2O, water [chloroplast] + 4 H+, proton [chloroplast] + 4 Photon [chloroplast] + 2 Plastoquinone-9 [chloroplast] + 0.0101535 prot_G00236 [chloroplast] + 0.00851752 prot_G00247 [chloroplast] + 0.0043989 prot_G00294 [chloroplast] + 0.00585607 prot_G00357 [chloroplast] + 0.00411388 prot_G00602 [chloroplast] + 0.00354605 prot_G00645 [chloroplast] + 0.00334461 prot_G00899 [chloroplast] + 0.00747528 prot_G01087 [chloroplast] + 0.0106338 prot_G01424 [chloroplast] + 0.0266649 prot_G01579 [chloroplast] + 0.0170967 prot_G01637 [chloroplast] + 0.0118793 prot_G01662 [chloroplast] + 0.0033811 prot_G01673 [chloroplast] + 0.0144323 prot_P56761 [chloroplast] + 0.00342562 prot_P56779 [chloroplast] + 0.00150243 prot_P56781 [chloroplast] + 0.0025454 prot_P56782 [chloroplast] + 0.00239724 prot_P56790 [chloroplast] + 0.00163125 prot_P60129 [chloroplast] + 0.00139477 prot_P61839 [chloroplast] + 0.00161446 prot_P62095 [chloroplast] + 0.00152104 prot_P62100 [chloroplast] + 0.00138054 prot_P62109 [chloroplast] + 0.00172321 prot_P62113 [chloroplast] -> O2, oxygen [chloroplast] + 4 H+, proton [thylakoidLumen] + 2 Plastoquinol-9 [chloroplast]. photosystem II (EC 1.10.3.9), encoded by ATSah_0_CG10150 and ATSah_0_CG10480 and ATSah_0_CG10980 and ATSah_0_CG11100 and ATSah_0_1G15510 and ATSah_0_1G42560 and ATSah_0_1G60130 and ATSah_0_1G70900 and ATSah_0_2G15380 and ATSah_0_2G30860 and ATSah_0_3G30240 and ATSah_0_4G14820 and ATSah_0_5G64760 and AtCg00070 and AtCg00080 and AtCg00220 and AtCg00270 and AtCg00300 and AtCg00550 and AtCg00560 and AtCg00570 and AtCg00580 and AtCg00690 and AtCg00700.
- 2 H2O, water [chloroplast] + 4 H+, proton [chloroplast] + 4 Photon [chloroplast] + 2 Plastoquinone-9 [chloroplast] + 0.0101535 prot_G00236 [chloroplast] + 0.00851752 prot_G00247 [chloroplast] + 0.0043989 prot_G00294 [chloroplast] + 0.00585607 prot_G00357 [chloroplast] + 0.00411388 prot_G00602 [chloroplast] + 0.00354605 prot_G00645 [chloroplast] + 0.00334461 prot_G00899 [chloroplast] + 0.00747528 prot_G01087 [chloroplast] + 0.0106338 prot_G01424 [chloroplast] + 0.0266649 prot_G01579 [chloroplast] + 0.0170967 prot_G01606 [chloroplast] + 0.0033811 prot_G01673 [chloroplast] + 0.0118793 prot_G01704 [chloroplast] + 0.0144323 prot_P56761 [chloroplast] + 0.00342562 prot_P56779 [chloroplast] + 0.00150243 prot_P56781 [chloroplast] + 0.0025454 prot_P56782 [chloroplast] + 0.00239724 prot_P56790 [chloroplast] + 0.00163125 prot_P60129 [chloroplast] + 0.00139477 prot_P61839 [chloroplast] + 0.00161446 prot_P62095 [chloroplast] + 0.00152104 prot_P62100 [chloroplast] + 0.00138054 prot_P62109 [chloroplast] + 0.00172321 prot_P62113 [chloroplast] -> O2, oxygen [chloroplast] + 4 H+, proton [thylakoidLumen] + 2 Plastoquinol-9 [chloroplast]. photosystem II (EC 1.10.3.9), encoded by ATSah_0_CG10040 and ATSah_0_CG10480 and ATSah_0_CG11090 and ATSah_0_CG11100 and ATSah_0_1G15510 and ATSah_0_1G42560 and ATSah_0_1G60130 and ATSah_0_1G70900 and ATSah_0_2G15380 and ATSah_0_2G30860 and ATSah_0_3G30240 and ATSah_0_4G14820 and ATSah_0_5G64760 and AtCg00070 and AtCg00080 and AtCg00220 and AtCg00270 and AtCg00300 and AtCg00550 and AtCg00560 and AtCg00570 and AtCg00580 and AtCg00690 and AtCg00700.
- 2 H2O, water [chloroplast] + 4 H+, proton [chloroplast] + 4 Photon [chloroplast] + 2 Plastoquinone-9 [chloroplast] + 0.0101535 prot_G00236 [chloroplast] + 0.00851752 prot_G00247 [chloroplast] + 0.0043989 prot_G00294 [chloroplast] + 0.00585607 prot_G00357 [chloroplast] + 0.00411388 prot_G00602 [chloroplast] + 0.00354605 prot_G00645 [chloroplast] + 0.00334461 prot_G00899 [chloroplast] + 0.00747528 prot_G01087 [chloroplast] + 0.0106338 prot_G01424 [chloroplast] + 0.0266649 prot_G01579 [chloroplast] + 0.0170967 prot_G01637 [chloroplast] + 0.0115563 prot_G01681 [chloroplast] + 0.0033811 prot_G01701 [chloroplast] + 0.0144323 prot_P56761 [chloroplast] + 0.00342562 prot_P56779 [chloroplast] + 0.00150243 prot_P56781 [chloroplast] + 0.0025454 prot_P56782 [chloroplast] + 0.00239724 prot_P56790 [chloroplast] + 0.00163125 prot_P60129 [chloroplast] + 0.00139477 prot_P61839 [chloroplast] + 0.00161446 prot_P62095 [chloroplast] + 0.00152104 prot_P62100 [chloroplast] + 0.00138054 prot_P62109 [chloroplast] + 0.00172321 prot_P62113 [chloroplast] -> O2, oxygen [chloroplast] + 4 H+, proton [thylakoidLumen] + 2 Plastoquinol-9 [chloroplast]. photosystem II (EC 1.10.3.9), encoded by ATSah_0_CG10340 and ATSah_0_CG10480 and ATSah_0_CG10890 and ATSah_0_CG10980 and ATSah_0_1G15510 and ATSah_0_1G42560 and ATSah_0_1G60130 and ATSah_0_1G70900 and ATSah_0_2G15380 and ATSah_0_2G30860 and ATSah_0_3G30240 and ATSah_0_4G14820 and ATSah_0_5G64760 and AtCg00070 and AtCg00080 and AtCg00220 and AtCg00270 and AtCg00300 and AtCg00550 and AtCg00560 and AtCg00570 and AtCg00580 and AtCg00690 and AtCg00700.
- 2 H2O, water [chloroplast] + 4 H+, proton [chloroplast] + 4 Photon [chloroplast] + 2 Plastoquinone-9 [chloroplast] + 0.0101535 prot_G00236 [chloroplast] + 0.00851752 prot_G00247 [chloroplast] + 0.0043989 prot_G00294 [chloroplast] + 0.00585607 prot_G00357 [chloroplast] + 0.00411388 prot_G00602 [chloroplast] + 0.00354605 prot_G00645 [chloroplast] + 0.00334461 prot_G00899 [chloroplast] + 0.00747528 prot_G01087 [chloroplast] + 0.0106338 prot_G01424 [chloroplast] + 0.0266649 prot_G01579 [chloroplast] + 0.0033811 prot_G01591 [chloroplast] + 0.0115563 prot_G01681 [chloroplast] + 0.0170967 prot_G01712 [chloroplast] + 0.0144323 prot_P56761 [chloroplast] + 0.00342562 prot_P56779 [chloroplast] + 0.00150243 prot_P56781 [chloroplast] + 0.0025454 prot_P56782 [chloroplast] + 0.00239724 prot_P56790 [chloroplast] + 0.00163125 prot_P60129 [chloroplast] + 0.00139477 prot_P61839 [chloroplast] + 0.00161446 prot_P62095 [chloroplast] + 0.00152104 prot_P62100 [chloroplast] + 0.00138054 prot_P62109 [chloroplast] + 0.00172321 prot_P62113 [chloroplast] -> O2, oxygen [chloroplast] + 4 H+, proton [thylakoidLumen] + 2 Plastoquinol-9 [chloroplast]. photosystem II (EC 1.10.3.9), encoded by ATSah_0_CG10340 and ATSah_0_CG10480 and ATSah_0_CG10880 and ATSah_0_CG10990 and ATSah_0_1G15510 and ATSah_0_1G42560 and ATSah_0_1G60130 and ATSah_0_1G70900 and ATSah_0_2G15380 and ATSah_0_2G30860 and ATSah_0_3G30240 and ATSah_0_4G14820 and ATSah_0_5G64760 and AtCg00070 and AtCg00080 and AtCg00220 and AtCg00270 and AtCg00300 and AtCg00550 and AtCg00560 and AtCg00570 and AtCg00580 and AtCg00690 and AtCg00700.
- 2 H2O, water [chloroplast] + 4 H+, proton [chloroplast] + 4 Photon [chloroplast] + 2 Plastoquinone-9 [chloroplast] + 0.0101535 prot_G00236 [chloroplast] + 0.00851752 prot_G00247 [chloroplast] + 0.0043989 prot_G00294 [chloroplast] + 0.00585607 prot_G00357 [chloroplast] + 0.00411388 prot_G00602 [chloroplast] + 0.00354605 prot_G00645 [chloroplast] + 0.00334461 prot_G00899 [chloroplast] + 0.00747528 prot_G01087 [chloroplast] + 0.0106338 prot_G01424 [chloroplast] + 0.0170967 prot_G01606 [chloroplast] + 0.0266649 prot_G01623 [chloroplast] + 0.0118793 prot_G01662 [chloroplast] + 0.0033811 prot_G01701 [chloroplast] + 0.0144323 prot_P56761 [chloroplast] + 0.00342562 prot_P56779 [chloroplast] + 0.00150243 prot_P56781 [chloroplast] + 0.0025454 prot_P56782 [chloroplast] + 0.00239724 prot_P56790 [chloroplast] + 0.00163125 prot_P60129 [chloroplast] + 0.00139477 prot_P61839 [chloroplast] + 0.00161446 prot_P62095 [chloroplast] + 0.00152104 prot_P62100 [chloroplast] + 0.00138054 prot_P62109 [chloroplast] + 0.00172321 prot_P62113 [chloroplast] -> O2, oxygen [chloroplast] + 4 H+, proton [thylakoidLumen] + 2 Plastoquinol-9 [chloroplast]. photosystem II (EC 1.10.3.9), encoded by ATSah_0_CG10150 and ATSah_0_CG10560 and ATSah_0_CG10890 and ATSah_0_CG11090 and ATSah_0_1G15510 and ATSah_0_1G42560 and ATSah_0_1G60130 and ATSah_0_1G70900 and ATSah_0_2G15380 and ATSah_0_2G30860 and ATSah_0_3G30240 and ATSah_0_4G14820 and ATSah_0_5G64760 and AtCg00070 and AtCg00080 and AtCg00220 and AtCg00270 and AtCg00300 and AtCg00550 and AtCg00560 and AtCg00570 and AtCg00580 and AtCg00690 and AtCg00700.
- 2 H2O, water [chloroplast] + 4 H+, proton [chloroplast] + 4 Photon [chloroplast] + 2 Plastoquinone-9 [chloroplast] + 0.0101535 prot_G00236 [chloroplast] + 0.00851752 prot_G00247 [chloroplast] + 0.0043989 prot_G00294 [chloroplast] + 0.00585607 prot_G00357 [chloroplast] + 0.00411388 prot_G00602 [chloroplast] + 0.00354605 prot_G00645 [chloroplast] + 0.00334461 prot_G00899 [chloroplast] + 0.00747528 prot_G01087 [chloroplast] + 0.0106338 prot_G01424 [chloroplast] + 0.0266649 prot_G01623 [chloroplast] + 0.0118793 prot_G01662 [chloroplast] + 0.0033811 prot_G01673 [chloroplast] + 0.0170967 prot_G01712 [chloroplast] + 0.0144323 prot_P56761 [chloroplast] + 0.00342562 prot_P56779 [chloroplast] + 0.00150243 prot_P56781 [chloroplast] + 0.0025454 prot_P56782 [chloroplast] + 0.00239724 prot_P56790 [chloroplast] + 0.00163125 prot_P60129 [chloroplast] + 0.00139477 prot_P61839 [chloroplast] + 0.00161446 prot_P62095 [chloroplast] + 0.00152104 prot_P62100 [chloroplast] + 0.00138054 prot_P62109 [chloroplast] + 0.00172321 prot_P62113 [chloroplast] -> O2, oxygen [chloroplast] + 4 H+, proton [thylakoidLumen] + 2 Plastoquinol-9 [chloroplast]. photosystem II (EC 1.10.3.9), encoded by ATSah_0_CG10150 and ATSah_0_CG10560 and ATSah_0_CG10880 and ATSah_0_CG11100 and ATSah_0_1G15510 and ATSah_0_1G42560 and ATSah_0_1G60130 and ATSah_0_1G70900 and ATSah_0_2G15380 and ATSah_0_2G30860 and ATSah_0_3G30240 and ATSah_0_4G14820 and ATSah_0_5G64760 and AtCg00070 and AtCg00080 and AtCg00220 and AtCg00270 and AtCg00300 and AtCg00550 and AtCg00560 and AtCg00570 and AtCg00580 and AtCg00690 and AtCg00700.
- 2 H2O, water [chloroplast] + 4 H+, proton [chloroplast] + 4 Photon [chloroplast] + 2 Plastoquinone-9 [chloroplast] + 0.0101535 prot_G00236 [chloroplast] + 0.00851752 prot_G00247 [chloroplast] + 0.0043989 prot_G00294 [chloroplast] + 0.00585607 prot_G00357 [chloroplast] + 0.00411388 prot_G00602 [chloroplast] + 0.00354605 prot_G00645 [chloroplast] + 0.00334461 prot_G00899 [chloroplast] + 0.00747528 prot_G01087 [chloroplast] + 0.0106338 prot_G01424 [chloroplast] + 0.0170967 prot_G01637 [chloroplast] + 0.0118793 prot_G01662 [chloroplast] + 0.0033811 prot_G01701 [chloroplast] + 0.0266649 prot_G01737 [chloroplast] + 0.0144323 prot_P56761 [chloroplast] + 0.00342562 prot_P56779 [chloroplast] + 0.00150243 prot_P56781 [chloroplast] + 0.0025454 prot_P56782 [chloroplast] + 0.00239724 prot_P56790 [chloroplast] + 0.00163125 prot_P60129 [chloroplast] + 0.00139477 prot_P61839 [chloroplast] + 0.00161446 prot_P62095 [chloroplast] + 0.00152104 prot_P62100 [chloroplast] + 0.00138054 prot_P62109 [chloroplast] + 0.00172321 prot_P62113 [chloroplast] -> O2, oxygen [chloroplast] + 4 H+, proton [thylakoidLumen] + 2 Plastoquinol-9 [chloroplast]. photosystem II (EC 1.10.3.9), encoded by ATSah_0_CG10150 and ATSah_0_CG10660 and ATSah_0_CG10890 and ATSah_0_CG10980 and ATSah_0_1G15510 and ATSah_0_1G42560 and ATSah_0_1G60130 and ATSah_0_1G70900 and ATSah_0_2G15380 and ATSah_0_2G30860 and ATSah_0_3G30240 and ATSah_0_4G14820 and ATSah_0_5G64760 and AtCg00070 and AtCg00080 and AtCg00220 and AtCg00270 and AtCg00300 and AtCg00550 and AtCg00560 and AtCg00570 and AtCg00580 and AtCg00690 and AtCg00700.
- 2 H2O, water [chloroplast] + 4 H+, proton [chloroplast] + 4 Photon [chloroplast] + 2 Plastoquinone-9 [chloroplast] + 0.0101535 prot_G00236 [chloroplast] + 0.00851752 prot_G00247 [chloroplast] + 0.0043989 prot_G00294 [chloroplast] + 0.00585607 prot_G00357 [chloroplast] + 0.00411388 prot_G00602 [chloroplast] + 0.00354605 prot_G00645 [chloroplast] + 0.00334461 prot_G00899 [chloroplast] + 0.00747528 prot_G01087 [chloroplast] + 0.0106338 prot_G01424 [chloroplast] + 0.0033811 prot_G01591 [chloroplast] + 0.0118793 prot_G01662 [chloroplast] + 0.0170967 prot_G01712 [chloroplast] + 0.0266649 prot_G01737 [chloroplast] + 0.0144323 prot_P56761 [chloroplast] + 0.00342562 prot_P56779 [chloroplast] + 0.00150243 prot_P56781 [chloroplast] + 0.0025454 prot_P56782 [chloroplast] + 0.00239724 prot_P56790 [chloroplast] + 0.00163125 prot_P60129 [chloroplast] + 0.00139477 prot_P61839 [chloroplast] + 0.00161446 prot_P62095 [chloroplast] + 0.00152104 prot_P62100 [chloroplast] + 0.00138054 prot_P62109 [chloroplast] + 0.00172321 prot_P62113 [chloroplast] -> O2, oxygen [chloroplast] + 4 H+, proton [thylakoidLumen] + 2 Plastoquinol-9 [chloroplast]. photosystem II (EC 1.10.3.9), encoded by ATSah_0_CG10150 and ATSah_0_CG10660 and ATSah_0_CG10880 and ATSah_0_CG10990 and ATSah_0_1G15510 and ATSah_0_1G42560 and ATSah_0_1G60130 and ATSah_0_1G70900 and ATSah_0_2G15380 and ATSah_0_2G30860 and ATSah_0_3G30240 and ATSah_0_4G14820 and ATSah_0_5G64760 and AtCg00070 and AtCg00080 and AtCg00220 and AtCg00270 and AtCg00300 and AtCg00550 and AtCg00560 and AtCg00570 and AtCg00580 and AtCg00690 and AtCg00700.
- 2 H2O, water [chloroplast] + 4 H+, proton [chloroplast] + 4 Photon [chloroplast] + 2 Plastoquinone-9 [chloroplast] + 0.0101535 prot_G00236 [chloroplast] + 0.00851752 prot_G00247 [chloroplast] + 0.0043989 prot_G00294 [chloroplast] + 0.00585607 prot_G00357 [chloroplast] + 0.00411388 prot_G00602 [chloroplast] + 0.00354605 prot_G00645 [chloroplast] + 0.00334461 prot_G00899 [chloroplast] + 0.00721216 prot_G00996 [chloroplast] + 0.0106338 prot_G01424 [chloroplast] + 0.0033811 prot_G01591 [chloroplast] + 0.0170967 prot_G01606 [chloroplast] + 0.0266649 prot_G01623 [chloroplast] + 0.0118793 prot_G01693 [chloroplast] + 0.0144323 prot_P56761 [chloroplast] + 0.00342562 prot_P56779 [chloroplast] + 0.00150243 prot_P56781 [chloroplast] + 0.0025454 prot_P56782 [chloroplast] + 0.00239724 prot_P56790 [chloroplast] + 0.00163125 prot_P60129 [chloroplast] + 0.00139477 prot_P61839 [chloroplast] + 0.00161446 prot_P62095 [chloroplast] + 0.00152104 prot_P62100 [chloroplast] + 0.00138054 prot_P62109 [chloroplast] + 0.00172321 prot_P62113 [chloroplast] -> O2, oxygen [chloroplast] + 4 H+, proton [thylakoidLumen] + 2 Plastoquinol-9 [chloroplast]. photosystem II (EC 1.10.3.9), encoded by ATSah_0_CG10560 and ATSah_0_CG10990 and ATSah_0_CG11090 and ATSah_0_CG11420 and ATSah_0_1G15510 and ATSah_0_1G42560 and ATSah_0_1G60130 and ATSah_0_1G70900 and ATSah_0_2G15380 and ATSah_0_2G30860 and ATSah_0_3G30240 and ATSah_0_4G29200 and ATSah_0_5G64760 and AtCg00070 and AtCg00080 and AtCg00220 and AtCg00270 and AtCg00300 and AtCg00550 and AtCg00560 and AtCg00570 and AtCg00580 and AtCg00690 and AtCg00700.
- 2 H2O, water [chloroplast] + 4 H+, proton [chloroplast] + 4 Photon [chloroplast] + 2 Plastoquinone-9 [chloroplast] + 0.0101535 prot_G00236 [chloroplast] + 0.00851752 prot_G00247 [chloroplast] + 0.0043989 prot_G00294 [chloroplast] + 0.00585607 prot_G00357 [chloroplast] + 0.00411388 prot_G00602 [chloroplast] + 0.00354605 prot_G00645 [chloroplast] + 0.00334461 prot_G00899 [chloroplast] + 0.00747528 prot_G01087 [chloroplast] + 0.0106338 prot_G01424 [chloroplast] + 0.0033811 prot_G01591 [chloroplast] + 0.0266649 prot_G01623 [chloroplast] + 0.0170967 prot_G01637 [chloroplast] + 0.0118793 prot_G01662 [chloroplast] + 0.0144323 prot_P56761 [chloroplast] + 0.00342562 prot_P56779 [chloroplast] + 0.00150243 prot_P56781 [chloroplast] + 0.0025454 prot_P56782 [chloroplast] + 0.00239724 prot_P56790 [chloroplast] + 0.00163125 prot_P60129 [chloroplast] + 0.00139477 prot_P61839 [chloroplast] + 0.00161446 prot_P62095 [chloroplast] + 0.00152104 prot_P62100 [chloroplast] + 0.00138054 prot_P62109 [chloroplast] + 0.00172321 prot_P62113 [chloroplast] -> O2, oxygen [chloroplast] + 4 H+, proton [thylakoidLumen] + 2 Plastoquinol-9 [chloroplast]. photosystem II (EC 1.10.3.9), encoded by ATSah_0_CG10150 and ATSah_0_CG10560 and ATSah_0_CG10980 and ATSah_0_CG10990 and ATSah_0_1G15510 and ATSah_0_1G42560 and ATSah_0_1G60130 and ATSah_0_1G70900 and ATSah_0_2G15380 and ATSah_0_2G30860 and ATSah_0_3G30240 and ATSah_0_4G14820 and ATSah_0_5G64760 and AtCg00070 and AtCg00080 and AtCg00220 and AtCg00270 and AtCg00300 and AtCg00550 and AtCg00560 and AtCg00570 and AtCg00580 and AtCg00690 and AtCg00700.
- 2 H2O, water [chloroplast] + 4 H+, proton [chloroplast] + 4 Photon [chloroplast] + 2 Plastoquinone-9 [chloroplast] + 0.0101535 prot_G00236 [chloroplast] + 0.00851752 prot_G00247 [chloroplast] + 0.0043989 prot_G00294 [chloroplast] + 0.00585607 prot_G00357 [chloroplast] + 0.00411388 prot_G00602 [chloroplast] + 0.00354605 prot_G00645 [chloroplast] + 0.00334461 prot_G00899 [chloroplast] + 0.00747528 prot_G01087 [chloroplast] + 0.0106338 prot_G01424 [chloroplast] + 0.0170967 prot_G01606 [chloroplast] + 0.0033811 prot_G01701 [chloroplast] + 0.0118793 prot_G01704 [chloroplast] + 0.0266649 prot_G01737 [chloroplast] + 0.0144323 prot_P56761 [chloroplast] + 0.00342562 prot_P56779 [chloroplast] + 0.00150243 prot_P56781 [chloroplast] + 0.0025454 prot_P56782 [chloroplast] + 0.00239724 prot_P56790 [chloroplast] + 0.00163125 prot_P60129 [chloroplast] + 0.00139477 prot_P61839 [chloroplast] + 0.00161446 prot_P62095 [chloroplast] + 0.00152104 prot_P62100 [chloroplast] + 0.00138054 prot_P62109 [chloroplast] + 0.00172321 prot_P62113 [chloroplast] -> O2, oxygen [chloroplast] + 4 H+, proton [thylakoidLumen] + 2 Plastoquinol-9 [chloroplast]. photosystem II (EC 1.10.3.9), encoded by ATSah_0_CG10040 and ATSah_0_CG10660 and ATSah_0_CG10890 and ATSah_0_CG11090 and ATSah_0_1G15510 and ATSah_0_1G42560 and ATSah_0_1G60130 and ATSah_0_1G70900 and ATSah_0_2G15380 and ATSah_0_2G30860 and ATSah_0_3G30240 and ATSah_0_4G14820 and ATSah_0_5G64760 and AtCg00070 and AtCg00080 and AtCg00220 and AtCg00270 and AtCg00300 and AtCg00550 and AtCg00560 and AtCg00570 and AtCg00580 and AtCg00690 and AtCg00700.
- 2 H2O, water [chloroplast] + 4 H+, proton [chloroplast] + 4 Photon [chloroplast] + 2 Plastoquinone-9 [chloroplast] + 0.0101535 prot_G00236 [chloroplast] + 0.00851752 prot_G00247 [chloroplast] + 0.0043989 prot_G00294 [chloroplast] + 0.00585607 prot_G00357 [chloroplast] + 0.00411388 prot_G00602 [chloroplast] + 0.00354605 prot_G00645 [chloroplast] + 0.00334461 prot_G00899 [chloroplast] + 0.00747528 prot_G01087 [chloroplast] + 0.0106338 prot_G01424 [chloroplast] + 0.0033811 prot_G01673 [chloroplast] + 0.0118793 prot_G01704 [chloroplast] + 0.0170967 prot_G01712 [chloroplast] + 0.0266649 prot_G01737 [chloroplast] + 0.0144323 prot_P56761 [chloroplast] + 0.00342562 prot_P56779 [chloroplast] + 0.00150243 prot_P56781 [chloroplast] + 0.0025454 prot_P56782 [chloroplast] + 0.00239724 prot_P56790 [chloroplast] + 0.00163125 prot_P60129 [chloroplast] + 0.00139477 prot_P61839 [chloroplast] + 0.00161446 prot_P62095 [chloroplast] + 0.00152104 prot_P62100 [chloroplast] + 0.00138054 prot_P62109 [chloroplast] + 0.00172321 prot_P62113 [chloroplast] -> O2, oxygen [chloroplast] + 4 H+, proton [thylakoidLumen] + 2 Plastoquinol-9 [chloroplast]. photosystem II (EC 1.10.3.9), encoded by ATSah_0_CG10040 and ATSah_0_CG10660 and ATSah_0_CG10880 and ATSah_0_CG11100 and ATSah_0_1G15510 and ATSah_0_1G42560 and ATSah_0_1G60130 and ATSah_0_1G70900 and ATSah_0_2G15380 and ATSah_0_2G30860 and ATSah_0_3G30240 and ATSah_0_4G14820 and ATSah_0_5G64760 and AtCg00070 and AtCg00080 and AtCg00220 and AtCg00270 and AtCg00300 and AtCg00550 and AtCg00560 and AtCg00570 and AtCg00580 and AtCg00690 and AtCg00700.
- 2 H2O, water [chloroplast] + 4 H+, proton [chloroplast] + 4 Photon [chloroplast] + 2 Plastoquinone-9 [chloroplast] + 0.0101535 prot_G00236 [chloroplast] + 0.00851752 prot_G00247 [chloroplast] + 0.0043989 prot_G00294 [chloroplast] + 0.00585607 prot_G00357 [chloroplast] + 0.00411388 prot_G00602 [chloroplast] + 0.00354605 prot_G00645 [chloroplast] + 0.00334461 prot_G00899 [chloroplast] + 0.00747528 prot_G01087 [chloroplast] + 0.0106338 prot_G01424 [chloroplast] + 0.0033811 prot_G01591 [chloroplast] + 0.0170967 prot_G01606 [chloroplast] + 0.0266649 prot_G01623 [chloroplast] + 0.0118793 prot_G01704 [chloroplast] + 0.0144323 prot_P56761 [chloroplast] + 0.00342562 prot_P56779 [chloroplast] + 0.00150243 prot_P56781 [chloroplast] + 0.0025454 prot_P56782 [chloroplast] + 0.00239724 prot_P56790 [chloroplast] + 0.00163125 prot_P60129 [chloroplast] + 0.00139477 prot_P61839 [chloroplast] + 0.00161446 prot_P62095 [chloroplast] + 0.00152104 prot_P62100 [chloroplast] + 0.00138054 prot_P62109 [chloroplast] + 0.00172321 prot_P62113 [chloroplast] -> O2, oxygen [chloroplast] + 4 H+, proton [thylakoidLumen] + 2 Plastoquinol-9 [chloroplast]. photosystem II (EC 1.10.3.9), encoded by ATSah_0_CG10040 and ATSah_0_CG10560 and ATSah_0_CG10990 and ATSah_0_CG11090 and ATSah_0_1G15510 and ATSah_0_1G42560 and ATSah_0_1G60130 and ATSah_0_1G70900 and ATSah_0_2G15380 and ATSah_0_2G30860 and ATSah_0_3G30240 and ATSah_0_4G14820 and ATSah_0_5G64760 and AtCg00070 and AtCg00080 and AtCg00220 and AtCg00270 and AtCg00300 and AtCg00550 and AtCg00560 and AtCg00570 and AtCg00580 and AtCg00690 and AtCg00700.
- 2 H2O, water [chloroplast] + 4 H+, proton [chloroplast] + 4 Photon [chloroplast] + 2 Plastoquinone-9 [chloroplast] + 0.0101535 prot_G00236 [chloroplast] + 0.00851752 prot_G00247 [chloroplast] + 0.0043989 prot_G00294 [chloroplast] + 0.00585607 prot_G00357 [chloroplast] + 0.00411388 prot_G00602 [chloroplast] + 0.00354605 prot_G00645 [chloroplast] + 0.00334461 prot_G00899 [chloroplast] + 0.00747528 prot_G01087 [chloroplast] + 0.0106338 prot_G01424 [chloroplast] + 0.0266649 prot_G01623 [chloroplast] + 0.0170967 prot_G01637 [chloroplast] + 0.0033811 prot_G01673 [chloroplast] + 0.0118793 prot_G01704 [chloroplast] + 0.0144323 prot_P56761 [chloroplast] + 0.00342562 prot_P56779 [chloroplast] + 0.00150243 prot_P56781 [chloroplast] + 0.0025454 prot_P56782 [chloroplast] + 0.00239724 prot_P56790 [chloroplast] + 0.00163125 prot_P60129 [chloroplast] + 0.00139477 prot_P61839 [chloroplast] + 0.00161446 prot_P62095 [chloroplast] + 0.00152104 prot_P62100 [chloroplast] + 0.00138054 prot_P62109 [chloroplast] + 0.00172321 prot_P62113 [chloroplast] -> O2, oxygen [chloroplast] + 4 H+, proton [thylakoidLumen] + 2 Plastoquinol-9 [chloroplast]. photosystem II (EC 1.10.3.9), encoded by ATSah_0_CG10040 and ATSah_0_CG10560 and ATSah_0_CG10980 and ATSah_0_CG11100 and ATSah_0_1G15510 and ATSah_0_1G42560 and ATSah_0_1G60130 and ATSah_0_1G70900 and ATSah_0_2G15380 and ATSah_0_2G30860 and ATSah_0_3G30240 and ATSah_0_4G14820 and ATSah_0_5G64760 and AtCg00070 and AtCg00080 and AtCg00220 and AtCg00270 and AtCg00300 and AtCg00550 and AtCg00560 and AtCg00570 and AtCg00580 and AtCg00690 and AtCg00700.